# Metabolic pathways - Natrinema halophilum (part 4 of 6)
KEGG pathway haly01100
Organism: Natrinema halophilum (Prokaryotes > Archaea > Methanobacteriota > Natrinema)
Projected from a reference pathway through KEGG orthologs, so not all of it need apply to this organism.

Lysine biosynthesis, mediated by LysW, 2-aminoadipate => lysine (module M00031, partly present)
Step 1: L-2-Aminoadipate <=> LysW-gamma-L-alpha-aminoadipate. Reaction R09775. No gene is listed for this step.
Step 2: LysW-gamma-L-alpha-aminoadipate <=> LysW-gamma-L-alpha-aminoadipyl 6-phosphate. LysW-gamma-L-alpha-aminoadipate + ATP <=> LysW-gamma-L-alpha-aminoadipyl 6-phosphate + ADP (R09776, EC 2.7.2.17). Catalysed by [amino group carrier protein]-L-2-aminoadipate/L-glutamate 6-kinase: HYG82_14945.
Step 3: LysW-gamma-L-alpha-aminoadipyl 6-phosphate <=> LysW-gamma-L-alpha-aminoadipate 6-semialdehyde. LysW-gamma-L-alpha-aminoadipyl 6-phosphate + NADPH + H+ <=> LysW-gamma-L-alpha-aminoadipate 6-semialdehyde + NADP+ + Orthophosphate (R09777, EC 1.2.1.103). Catalysed by [amino group carrier protein]-6-phospho-L-2-aminoadipate/5-phospho-L-glutamate reductase: argC.
Step 4: LysW-gamma-L-alpha-aminoadipate 6-semialdehyde <=> LysW-gamma-L-lysine. LysW-gamma-L-alpha-aminoadipate 6-semialdehyde + L-Glutamate <=> LysW-gamma-L-lysine + 2-Oxoglutarate (R09778, EC 2.6.1.118). Catalysed by [amino-group carrier protein]-gamma-(L-lysyl/L-ornithyl)-L-glutamate aminotransferase: HYG82_14950.
Step 5: LysW-gamma-L-lysine <=> L-Lysine. LysW-gamma-L-lysine + H2O <=> L-Lysine + alpha-Aminoadipate carrier protein LysW (R09779, EC 3.5.1.130). Catalysed by [amino group carrier protein]-lysine/ornithine hydrolase: HYG82_14955.

Guanine ribonucleotide biosynthesis, IMP => GDP,GTP (module M00050, partly present)
Step 1: IMP <=> Xanthosine 5'-phosphate. IMP + NAD+ + H2O <=> Xanthosine 5'-phosphate + NADH + H+ (R01130, EC 1.1.1.205). Catalysed by IMP dehydrogenase: guaB (HYG82_02485), HYG82_09410.
Step 2: Xanthosine 5'-phosphate <=> GMP. ATP + Xanthosine 5'-phosphate + Ammonia <=> AMP + Diphosphate + GMP (R01230, EC 6.3.5.2). Catalysed by GMP synthase (glutamine-hydrolysing): HYG82_00325, HYG82_13450, guaA (HYG82_16120). Alternatively: ATP + Xanthosine 5'-phosphate + L-Glutamine + H2O <=> AMP + Diphosphate + GMP + L-Glutamate (R01231, EC 6.3.5.2). Catalysed by GMP synthase (glutamine-hydrolysing): HYG82_00325, HYG82_13450, guaA.
Step 3: GMP <=> GDP. Reaction R00332. No gene is listed for this step.
Step 4: GDP <=> GTP. ATP + GDP <=> ADP + GTP (R00330, EC 2.7.4.6). Catalysed by nucleoside-diphosphate kinase: ndk.

Phenylalanine biosynthesis, chorismate => phenylpyruvate => phenylalanine (module M00024, partly present)
Step 1: Chorismate <=> Prephenate (R01715, EC 5.4.99.5). Catalysed by chorismate mutase: HYG82_07295.
Step 2: Prephenate <=> Phenylpyruvate. Prephenate <=> Phenylpyruvate + H2O + CO2 (R01373, EC 4.2.1.51). Catalysed by prephenate dehydratase: pheA (HYG82_12430).
Step 3: Phenylpyruvate <=> L-Phenylalanine. L-Phenylalanine + 2-Oxoglutarate <=> Phenylpyruvate + L-Glutamate (R00694, EC 2.6.1.1, 2.6.1.9). Catalysed by aspartate aminotransferase: HYG82_05520, HYG82_18845; histidinol-phosphate aminotransferase: hisC.

Tyrosine biosynthesis, chorismate => HPP => tyrosine (module M00025, partly present)
Step 1: Chorismate <=> Prephenate. Reaction R01715 (HYG82_07295), as in step 1 of module M00024.
Step 2: Prephenate <=> 3-(4-Hydroxyphenyl)pyruvate. Prephenate + NAD+ <=> 3-(4-Hydroxyphenyl)pyruvate + CO2 + NADH + H+ (R01728, EC 1.3.1.12). Catalysed by prephenate dehydrogenase: HYG82_18580.
Step 3: 3-(4-Hydroxyphenyl)pyruvate <=> L-Tyrosine. L-Tyrosine + 2-Oxoglutarate <=> 3-(4-Hydroxyphenyl)pyruvate + L-Glutamate (R00734, EC 2.6.1.1, 2.6.1.9). Catalysed by aspartate aminotransferase: HYG82_05520, HYG82_18845; histidinol-phosphate aminotransferase: hisC.

GABA (gamma-Aminobutyrate) shunt (module M00027, partly present)
Step 1: L-Glutamate <=> 4-Aminobutanoate. Reaction R00261. No gene is listed for this step.
Step 2: 4-Aminobutanoate <=> Succinate semialdehyde. 4-Aminobutanoate + 2-Oxoglutarate <=> Succinate semialdehyde + L-Glutamate (R01648, EC 2.6.1.19). Catalysed by 4-aminobutyrate aminotransferase: HYG82_01270, HYG82_09895; 4-aminobutyrate aminotransferase / (S)-3-amino-2-methylpropionate transaminase / 5-aminovalerate transaminase: HYG82_06645.
Step 3: Succinate semialdehyde <=> Succinate. Succinate semialdehyde + NAD+ + H2O <=> Succinate + NADH + H+ (R00713, EC 1.2.1.16). Catalysed by succinate-semialdehyde dehydrogenase / glutarate-semialdehyde dehydrogenase: HYG82_03210, HYG82_12785. Alternatively: Succinate semialdehyde + NADP+ + H2O <=> Succinate + NADPH + H+ (R00714, EC 1.2.1.16, 1.2.1.79). Catalysed by succinate-semialdehyde dehydrogenase / glutarate-semialdehyde dehydrogenase: HYG82_03210, HYG82_12785.

C1-unit interconversion, prokaryotes (module M00140, partly present)
Step 1: Tetrahydrofolate <=> 5,10-Methylenetetrahydrofolate. Reaction R00945 (HYG82_01325), as in step 1 of module M00346.
Step 2: 5,10-Methylenetetrahydrofolate <=> 5,10-Methenyltetrahydrofolate. 5,10-Methylenetetrahydrofolate + NADP+ <=> 5,10-Methenyltetrahydrofolate + NADPH (R01220, EC 1.5.1.5). Catalysed by methylenetetrahydrofolate dehydrogenase (NADP+) / methenyltetrahydrofolate cyclohydrolase: HYG82_01310.
Step 3: 5,10-Methenyltetrahydrofolate <=> 10-Formyltetrahydrofolate. 5,10-Methenyltetrahydrofolate + H2O <=> 10-Formyltetrahydrofolate + H+ (R01655, EC 3.5.4.9). Catalysed by methylenetetrahydrofolate dehydrogenase (NADP+) / methenyltetrahydrofolate cyclohydrolase: HYG82_01310.
Step 4: 10-Formyltetrahydrofolate <=> Tetrahydrofolate. Reaction R00943. No gene is listed for this step.

Pentose phosphate pathway, oxidative phase, glucose-6P => ribulose-5P (module M00006, partly present)
Step 1: beta-D-Glucose 6-phosphate <=> D-Glucono-1,5-lactone 6-phosphate. beta-D-Glucose 6-phosphate + NAD+ <=> D-Glucono-1,5-lactone 6-phosphate + NADH + H+ (R10907, EC 1.1.1.388). Catalysed by NAD+ dependent glucose-6-phosphate dehydrogenase: HYG82_13630, HYG82_18190.
Step 2: D-Glucono-1,5-lactone 6-phosphate <=> 6-Phospho-D-gluconate. Reaction R02035. No gene is listed for this step.
Step 3: 6-Phospho-D-gluconate <=> D-Ribulose 5-phosphate. 6-Phospho-D-gluconate + NADP+ <=> D-Ribulose 5-phosphate + CO2 + NADPH + H+ (R01528, EC 1.1.1.44). Catalysed by 6-phosphogluconate dehydrogenase: gnd (HYG82_10685). Alternatively: 6-Phospho-D-gluconate + NAD+ <=> D-Ribulose 5-phosphate + CO2 + NADH + H+ (R10221, EC 1.1.1.343). Catalysed by 6-phosphogluconate dehydrogenase: gnd.

Assimilatory sulfate reduction, sulfate => H2S (module M00176, partly present)
Step 1: Sulfate <=> Adenylyl sulfate. ATP + Sulfate <=> Diphosphate + Adenylyl sulfate (R00529, EC 2.7.7.4). Catalysed by sulfate adenylyltransferase: sat (HYG82_08445).
Step 2: Adenylyl sulfate <=> 3'-Phosphoadenylyl sulfate. ATP + Adenylyl sulfate <=> ADP + 3'-Phosphoadenylyl sulfate (R00509, EC 2.7.1.25). Catalysed by adenylylsulfate kinase: cysC (HYG82_08450).
Step 3: 3'-Phosphoadenylyl sulfate <=> Sulfite. Thioredoxin + 3'-Phosphoadenylyl sulfate <=> Thioredoxin disulfide + Sulfite + Adenosine 3',5'-bisphosphate (R02021, EC 1.8.4.8). Catalysed by phosphoadenosine phosphosulfate reductase: HYG82_05295.
Step 4: Sulfite <=> Hydrogen sulfide. Reaction R00858 or R00859. No gene is listed for this step.

Proline metabolism (module M00972, partly present)
Step 1: L-Ornithine <=> L-Glutamate 5-semialdehyde. Reaction R00667. No gene is listed for this step.
Step 2: L-Glutamate 5-semialdehyde <=> (S)-1-Pyrroline-5-carboxylate. L-Glutamate 5-semialdehyde <=> (S)-1-Pyrroline-5-carboxylate + H2O (R03314). Non-enzymatic.
Step 3: (S)-1-Pyrroline-5-carboxylate <=> L-Proline. L-Proline + NAD+ <=> (S)-1-Pyrroline-5-carboxylate + NADH + H+ (R01248, EC 1.5.1.2). Catalysed by pyrroline-5-carboxylate reductase: proC. Alternatively: Reaction R01251 (proC), as in step 4 of module M00015.
Step 4: L-Proline <=> (S)-1-Pyrroline-5-carboxylate. L-Proline + Quinone <=> (S)-1-Pyrroline-5-carboxylate + Hydroquinone (R01253, EC 1.5.5.2). Catalysed by proline dehydrogenase: HYG82_09865.

UDP-GalNAc biosynthesis, Fru-6P => UDP-GalNAc (module M01002, partly present)
Step 1: D-Fructose 6-phosphate <=> D-Glucosamine 6-phosphate. Reaction R00768 (glmS), as in step 1 of module M00909.
Step 2: D-Glucosamine 6-phosphate <=> D-Galactosamine 6-phosphate. Reaction R12220. No gene is listed for this step.
Step 3: D-Galactosamine 6-phosphate <=> alpha-D-Galactosamine 1-phosphate. Reaction R12221. No gene is listed for this step.
Step 4: alpha-D-Galactosamine 1-phosphate <=> N-Acetyl-alpha-D-galactosamine 1-phosphate. Acetyl-CoA + alpha-D-Galactosamine 1-phosphate <=> CoA + N-Acetyl-alpha-D-galactosamine 1-phosphate (R12242, EC 2.3.1.276). Catalysed by UDP-N-acetylglucosamine diphosphorylase / glucose-1-phosphate thymidylyltransferase / UDP-N-acetylgalactosamine diphosphorylase / glucosamine-1-phosphate N-acetyltransferase / galactosamine-1-phosphate N-acetyltransferase: HYG82_00675.
Step 5: N-Acetyl-alpha-D-galactosamine 1-phosphate <=> UDP-N-acetyl-D-galactosamine. UTP + N-Acetyl-alpha-D-galactosamine 1-phosphate <=> Diphosphate + UDP-N-acetyl-D-galactosamine (R10183, EC 2.7.7.83). Catalysed by UDP-N-acetylglucosamine diphosphorylase / glucose-1-phosphate thymidylyltransferase / UDP-N-acetylgalactosamine diphosphorylase / glucosamine-1-phosphate N-acetyltransferase / galactosamine-1-phosphate N-acetyltransferase: HYG82_00675.

Serine biosynthesis, glycerate-3P => serine (module M00020, partly present)
Step 1: 3-Phospho-D-glycerate <=> 3-Phosphonooxypyruvate. 3-Phospho-D-glycerate + NAD+ <=> 3-Phosphonooxypyruvate + NADH + H+ (R01513, EC 1.1.1.95). Catalysed by D-3-phosphoglycerate dehydrogenase / 2-oxoglutarate reductase: serA (HYG82_13880).
Step 2: 3-Phosphonooxypyruvate <=> O-Phospho-L-serine. Reaction R04173. No gene is listed for this step.
Step 3: O-Phospho-L-serine <=> L-Serine. O-Phospho-L-serine + H2O <=> L-Serine + Orthophosphate (R00582, EC 3.1.3.3). Catalysed by phosphoserine phosphatase: serB (HYG82_13900).

Methionine degradation (module M00035, partly present)
Step 1: L-Methionine <=> S-Adenosyl-L-methionine. Orthophosphate + Diphosphate + S-Adenosyl-L-methionine <=> ATP + L-Methionine + H2O (R00177, EC 2.5.1.6). Catalysed by S-adenosylmethionine synthetase: HYG82_01155.
Step 2: S-Adenosyl-L-methionine <=> S-Adenosyl-L-homocysteine. Reaction R04858. No gene is listed for this step.
Step 3: S-Adenosyl-L-homocysteine <=> L-Homocysteine. S-Adenosyl-L-homocysteine + H2O <=> Adenosine + L-Homocysteine (R00192, EC 3.13.2.1). Catalysed by adenosylhomocysteinase: HYG82_14105.
Step 4: L-Serine + L-Homocysteine <=> L-Cystathionine. Reaction R01290. No gene is listed for this step.

Polyamine biosynthesis, arginine => agmatine => putrescine => spermidine (module M00133, partly present)
Step 1: L-Arginine <=> Agmatine. L-Arginine <=> Agmatine + CO2 (R00566, EC 4.1.1.19). Catalysed by arginine decarboxylase: HYG82_11880.
Step 2: Agmatine <=> Putrescine. Agmatine + H2O <=> Putrescine + Urea (R01157, EC 3.5.3.11). Catalysed by agmatinase: speB (HYG82_11310).
Step 3: New starting compound: S-Adenosyl-L-methionine <=> S-Adenosylmethioninamine. Reaction R00178. No gene is listed for this step.
Step 4: S-Adenosylmethioninamine + Putrescine <=> Spermidine. Reaction R01920. No gene is listed for this step.

Lipoic acid biosynthesis, plants and bacteria, octanoyl-ACP => dihydrolipoyl-E2/H (module M00881, partly present)
Step 1: Octanoyl-[acp] <=> [Lipoyl-carrier protein E2]-N6-octanoyl-L-lysine. Reaction R12427. No gene is listed for this step.
Step 2: [Lipoyl-carrier protein E2]-N6-octanoyl-L-lysine <=> Enzyme N6-(dihydrolipoyl)lysine. [Lipoyl-carrier protein E2]-N6-octanoyl-L-lysine + [Fe-S] cluster scaffold protein carrying a [4Fe-4S]2+ cluster + 2 S-Adenosyl-L-methionine + 2 Reduced [2Fe-2S] ferredoxin + 8 H+ <=> Enzyme N6-(dihydrolipoyl)lysine + [Fe-S] cluster scaffold protein + 2 Hydrogen sulfide + 4 Fe2+ + 2 L-Methionine + 2 5'-Deoxyadenosine + 2 Oxidized [2Fe-2S] ferredoxin (R12423, EC 2.8.1.8). Catalysed by lipoyl synthase: lipA (HYG82_12305).
Step 3: From the substrate of step 1: Octanoyl-[acp] <=> [Glycine cleavage system H]-N6-octanoyl-L-lysine. Reaction R12428. No gene is listed for this step.
Step 4: [Glycine cleavage system H]-N6-octanoyl-L-lysine <=> Dihydrolipoylprotein. [Glycine cleavage system H]-N6-octanoyl-L-lysine + [Fe-S] cluster scaffold protein carrying a [4Fe-4S]2+ cluster + 2 S-Adenosyl-L-methionine + 2 Reduced [2Fe-2S] ferredoxin + 8 H+ <=> Dihydrolipoylprotein + [Fe-S] cluster scaffold protein + 2 Hydrogen sulfide + 4 Fe2+ + 2 L-Methionine + 2 5'-Deoxyadenosine + 2 Oxidized [2Fe-2S] ferredoxin (R12424, EC 2.8.1.8). Catalysed by lipoyl synthase: lipA.

UDP-GalNAcA biosynthesis, UDP-GlcNAc => UDP-GalNAcA (module M01036, partly present)
Step 1: UDP-N-acetyl-alpha-D-glucosamine <=> UDP-N-acetyl-2-amino-2-deoxy-D-glucuronate. UDP-N-acetyl-alpha-D-glucosamine + 2 NAD+ + H2O <=> UDP-N-acetyl-2-amino-2-deoxy-D-glucuronate + 2 NADH + 2 H+ (R00421, EC 1.1.1.136). Catalysed by UDP-N-acetyl-D-glucosamine/UDP-N-acetyl-D-galactosamine dehydrogenase: HYG82_18940.
Step 2: UDP-N-acetyl-2-amino-2-deoxy-D-glucuronate <=> UDP-N-acetyl-D-galactosaminuronic acid. Reaction R08706. No gene is listed for this step.
Step 3: From the substrate of step 1: UDP-N-acetyl-alpha-D-glucosamine <=> UDP-N-acetyl-D-galactosamine. Reaction R00418. No gene is listed for this step.
Step 4: UDP-N-acetyl-D-galactosamine <=> UDP-N-acetyl-D-galactosaminuronic acid. UDP-N-acetyl-D-galactosamine + 2 NAD+ + H2O <=> UDP-N-acetyl-D-galactosaminuronic acid + 2 NADH + 2 H+ (R06894, EC 1.1.1.-). Catalysed by UDP-N-acetyl-D-glucosamine/UDP-N-acetyl-D-galactosamine dehydrogenase: HYG82_18940.

GDP-Man biosynthesis, Man => GDP-Man (module M01015, partly present)
Step 1: D-Mannose <=> D-Mannose 6-phosphate. Reaction R01326. No gene is listed for this step.
Step 2: D-Mannose 6-phosphate <=> D-Mannose 1-phosphate (R01818, EC 5.4.2.8). Catalysed by phosphomannomutase / phosphoglucomutase: glmM (HYG82_13800).
Step 3: D-Mannose 1-phosphate <=> GDP-mannose. GTP + D-Mannose 1-phosphate <=> Diphosphate + GDP-mannose (R00885, EC 2.7.7.13). Catalysed by mannose-1-phosphate guanylyltransferase: HYG82_20135.

Zeaxanthin biosynthesis, lycopene => beta-carotene => zeaxanthin (module M01045, partly present)
Step 1: Lycopene <=> gamma-Carotene (R05341, EC 5.5.1.19). Catalysed by lycopene beta-cyclase: HYG82_10760.
Step 2: gamma-Carotene <=> beta-Carotene (R03824, EC 5.5.1.19). Catalysed by lycopene beta-cyclase: HYG82_10760.
Step 3: beta-Carotene => beta-Cryptoxanthin. Reaction R07558. No gene is listed for this step.
Step 4: beta-Cryptoxanthin => Zeaxanthin. Reaction R07559. No gene is listed for this step.

GDP-D-Rha biosynthesis, GDP-Man => GDP-D-Rha (module M01018, partly present)
Step 1: GDP-mannose <=> GDP-4-dehydro-6-deoxy-D-mannose. Reaction R00888. No gene is listed for this step.
Step 2: GDP-4-dehydro-6-deoxy-D-mannose <=> GDP-6-deoxy-D-mannose. GDP-6-deoxy-D-mannose + NAD+ <=> GDP-4-dehydro-6-deoxy-D-mannose + NADH + H+ (R03397, EC 1.1.1.281). Catalysed by GDP-4-dehydro-6-deoxy-D-mannose reductase: HYG82_08675. Alternatively: GDP-6-deoxy-D-mannose + NADP+ <=> GDP-4-dehydro-6-deoxy-D-mannose + NADPH + H+ (R03399, EC 1.1.1.281). Catalysed by GDP-4-dehydro-6-deoxy-D-mannose reductase: HYG82_08675.

Further reactions
Acetoacetyl-[acp] <=> (3R)-3-Hydroxybutanoyl-[acyl-carrier protein]. (3R)-3-Hydroxybutanoyl-[acyl-carrier protein] + NADP+ <=> Acetoacetyl-[acp] + NADPH + H+ (R04533, EC 1.1.1.100). Catalysed by 3-oxoacyl-[acyl-carrier protein] reductase: HYG82_07135, HYG82_09185, HYG82_11705.
3-Oxohexanoyl-[acp] <=> (3R)-3-Hydroxyhexanoyl-[acyl-carrier protein]. (3R)-3-Hydroxyhexanoyl-[acyl-carrier protein] + NADP+ <=> 3-Oxohexanoyl-[acp] + NADPH + H+ (R04953, EC 1.1.1.100). Catalysed by 3-oxoacyl-[acyl-carrier protein] reductase: HYG82_07135, HYG82_09185, HYG82_11705.
3-Oxooctanoyl-[acp] <=> (3R)-3-Hydroxyoctanoyl-[acyl-carrier protein]. (3R)-3-Hydroxyoctanoyl-[acyl-carrier protein] + NADP+ <=> 3-Oxooctanoyl-[acp] + NADPH + H+ (R04536, EC 1.1.1.100). Catalysed by 3-oxoacyl-[acyl-carrier protein] reductase: HYG82_07135, HYG82_09185, HYG82_11705.
3-Oxodecanoyl-[acp] <=> (3R)-3-Hydroxydecanoyl-[acyl-carrier protein]. (3R)-3-Hydroxydecanoyl-[acyl-carrier protein] + NADP+ <=> 3-Oxodecanoyl-[acp] + NADPH (R04534, EC 1.1.1.100). Catalysed by 3-oxoacyl-[acyl-carrier protein] reductase: HYG82_07135, HYG82_09185, HYG82_11705.
3-Oxododecanoyl-[acp] <=> (3R)-3-Hydroxydodecanoyl-[acyl-carrier protein]. (3R)-3-Hydroxydodecanoyl-[acyl-carrier protein] + NADP+ <=> 3-Oxododecanoyl-[acp] + NADPH + H+ (R04964, EC 1.1.1.100). Catalysed by 3-oxoacyl-[acyl-carrier protein] reductase: HYG82_07135, HYG82_09185, HYG82_11705.
3-Oxotetradecanoyl-[acp] <=> (3R)-3-Hydroxytetradecanoyl-[acyl-carrier protein]. (3R)-3-Hydroxytetradecanoyl-[acyl-carrier protein] + NADP+ <=> 3-Oxotetradecanoyl-[acp] + NADPH + H+ (R04566, EC 1.1.1.100). Catalysed by 3-oxoacyl-[acyl-carrier protein] reductase: HYG82_07135, HYG82_09185, HYG82_11705.
3-Oxohexadecanoyl-[acp] <=> (3R)-3-Hydroxypalmitoyl-[acyl-carrier protein]. (3R)-3-Hydroxypalmitoyl-[acyl-carrier protein] + NADP+ <=> 3-Oxohexadecanoyl-[acp] + NADPH + H+ (R04543, EC 1.1.1.100). Catalysed by 3-oxoacyl-[acyl-carrier protein] reductase: HYG82_07135, HYG82_09185, HYG82_11705.
Acetyl-CoA <=> Malonyl-CoA. ATP + Acetyl-CoA + HCO3- <=> ADP + Orthophosphate + Malonyl-CoA (R00742, EC 6.4.1.2). Catalysed by acetyl-CoA/propionyl-CoA/long-chain acyl-CoA carboxylase, biotin carboxylase, biotin carboxyl carrier protein: HYG82_01560; acetyl-CoA/propionyl-CoA carboxylase carboxyl transferase subunit: HYG82_01575; acetyl-CoA/propionyl-CoA carboxylase, PccX subunit: HYG82_01570.
trans,trans-Farnesyl diphosphate <=> Presqualene diphosphate. 2 trans,trans-Farnesyl diphosphate <=> Diphosphate + Presqualene diphosphate (R00702, EC 2.5.1.21). Catalysed by farnesyl-diphosphate farnesyltransferase: HYG82_19165.
Presqualene diphosphate <=> Squalene. Presqualene diphosphate + NADPH + H+ <=> Diphosphate + Squalene + NADP+ (R02872, EC 2.5.1.21). Catalysed by farnesyl-diphosphate farnesyltransferase: HYG82_19165.
Catechol <=> 2-Hydroxymuconate semialdehyde. Catechol + Oxygen <=> 2-Hydroxymuconate semialdehyde (R00816, EC 1.13.11.2). Catalysed by catechol 2,3-dioxygenase: HYG82_22165.
4-Methylcatechol <=> 2-Hydroxy-5-methyl-cis,cis-muconic semialdehyde. 4-Methylcatechol + Oxygen <=> 2-Hydroxy-5-methyl-cis,cis-muconic semialdehyde (R05295, EC 1.13.11.2). Catalysed by catechol 2,3-dioxygenase: HYG82_22165.
3-Oxo-OPC8-CoA <=> OPC6-CoA. OPC6-CoA + Acetyl-CoA <=> CoA + 3-Oxo-OPC8-CoA (R07891, EC 2.3.1.16). Catalysed by acetyl-CoA acyltransferase: HYG82_00515, HYG82_15405, HYG82_15555, HYG82_15630, HYG82_23090.
3-Oxo-OPC6-CoA <=> OPC4-CoA. OPC4-CoA + Acetyl-CoA <=> CoA + 3-Oxo-OPC6-CoA (R07895, EC 2.3.1.16). Catalysed by acetyl-CoA acyltransferase: HYG82_00515, HYG82_15405, HYG82_15555, HYG82_15630, HYG82_23090.
3-Oxo-OPC4-CoA <=> (+)-7-Isojasmonic acid CoA. (+)-7-Isojasmonic acid CoA + Acetyl-CoA <=> CoA + 3-Oxo-OPC4-CoA (R07899, EC 2.3.1.16). Catalysed by acetyl-CoA acyltransferase: HYG82_00515, HYG82_15405, HYG82_15555, HYG82_15630, HYG82_23090.
(R)-3-Hydroxybutanoyl-CoA <=> Crotonoyl-CoA. (R)-3-Hydroxybutanoyl-CoA <=> Crotonoyl-CoA + H2O (R03027, EC 4.2.1.55). Catalysed by 3-hydroxybutyryl-CoA dehydratase: HYG82_00975, HYG82_07110.
(2S)-Ethylmalonyl-CoA <=> (2R)-Ethylmalonyl-CoA (R09979, EC 5.1.99.1). Catalysed by methylmalonyl-CoA/ethylmalonyl-CoA epimerase: mce, HYG82_20200.
7,8-Dihydroneopterin 3'-triphosphate <=> 7,8-Dihydroneopterin. 7,8-Dihydroneopterin 3'-triphosphate + 3 H2O <=> 7,8-Dihydroneopterin + 3 Orthophosphate (R04620, EC 3.1.3.1). Catalysed by alkaline phosphatase D: HYG82_11860, HYG82_15575, HYG82_20400, family.
7,8-Dihydroneopterin <=> 6-(Hydroxymethyl)-7,8-dihydropterin. 7,8-Dihydroneopterin <=> Glycolaldehyde + 6-(Hydroxymethyl)-7,8-dihydropterin (R03504, EC 4.1.2.25). Catalysed by dihydroneopterin aldolase: HYG82_18210.
6-(Hydroxymethyl)-7,8-dihydropterin <=> 6-Hydroxymethyl-7,8-dihydropterin diphosphate. ATP + 6-(Hydroxymethyl)-7,8-dihydropterin <=> AMP + 6-Hydroxymethyl-7,8-dihydropterin diphosphate (R03503, EC 2.7.6.3). Catalysed by 2-amino-4-hydroxy-6-hydroxymethyldihydropteridine diphosphokinase: HYG82_02115.
6-(Hydroxymethyl)-7,8-dihydropterin <=> Dihydropteroate. 6-(Hydroxymethyl)-7,8-dihydropterin + 4-Aminobenzoate <=> Dihydropteroate + H2O (R03066, EC 2.5.1.15). Catalysed by dihydropteroate synthase: folP (HYG82_02110); dihydrofolate synthase / dihydropteroate synthase: folP (HYG82_10095).
6-Hydroxymethyl-7,8-dihydropterin diphosphate <=> Dihydropteroate. 6-Hydroxymethyl-7,8-dihydropterin diphosphate + 4-Aminobenzoate <=> Diphosphate + Dihydropteroate (R03067, EC 2.5.1.15). Catalysed by dihydropteroate synthase: folP; dihydrofolate synthase / dihydropteroate synthase: folP.
Dihydropteroate <=> Dihydrofolate. ATP + Dihydropteroate + L-Glutamate <=> ADP + Orthophosphate + Dihydrofolate (R02237, EC 6.3.2.12). Catalysed by dihydrofolate synthase / dihydropteroate synthase: folP.
Dihydrofolate <=> Tetrahydrofolate. Tetrahydrofolate + NAD+ <=> Dihydrofolate + NADH + H+ (R00936, EC 1.5.1.3). Catalysed by dihydrofolate reductase: HYG82_01240.
Dihydrofolate <=> Tetrahydrofolate. Tetrahydrofolate + NADP+ <=> Dihydrofolate + NADPH + H+ (R00939, EC 1.5.1.3). Catalysed by dihydrofolate reductase: HYG82_01240.
5'-Methylthioadenosine <=> S-Methyl-5-thio-D-ribose 1-phosphate. 5'-Methylthioadenosine + Orthophosphate <=> Adenine + S-Methyl-5-thio-D-ribose 1-phosphate (R01402, EC 2.4.2.28). Catalysed by 5'-methylthioadenosine phosphorylase: mtnP (HYG82_16735).
Geranylgeranyl diphosphate <=> Prephytoene diphosphate. 2 Geranylgeranyl diphosphate <=> Diphosphate + Prephytoene diphosphate (R02065, EC 2.5.1.32). Catalysed by 15-cis-phytoene synthase: HYG82_06610.
Prephytoene diphosphate <=> 15-cis-Phytoene. Prephytoene diphosphate <=> Diphosphate + 15-cis-Phytoene (R04218, EC 2.5.1.32). Catalysed by 15-cis-phytoene synthase: HYG82_06610.
5-Aminopentanoate <=> 5-Oxopentanoate. 5-Aminopentanoate + 2-Oxoglutarate <=> 5-Oxopentanoate + L-Glutamate (R02274, EC 2.6.1.48). Catalysed by 4-aminobutyrate aminotransferase / (S)-3-amino-2-methylpropionate transaminase / 5-aminovalerate transaminase: HYG82_06645.
5-Oxopentanoate <=> Glutarate. 5-Oxopentanoate + NAD+ + H2O <=> Glutarate + NADH + H+ (R02401, EC 1.2.1.20). Catalysed by succinate-semialdehyde dehydrogenase / glutarate-semialdehyde dehydrogenase: HYG82_03210, HYG82_12785.
Glutaryl-CoA <=> Crotonoyl-CoA. Glutaryl-CoA + Electron-transferring flavoprotein <=> Crotonoyl-CoA + Reduced electron-transferring flavoprotein + CO2 (R02488, EC 1.3.8.6). Catalysed by glutaryl-CoA dehydrogenase: HYG82_15655.
alpha-D-Glucose 6-phosphate <=> beta-D-Glucose 6-phosphate (R02739, EC 5.3.1.9). Catalysed by glucose-6-phosphate isomerase: HYG82_16080.
2-Phosphoglycolate <=> Glycolate. 2-Phosphoglycolate + H2O <=> Glycolate + Orthophosphate (R01334, EC 3.1.3.18). Catalysed by phosphoglycolate phosphatase: HYG82_04640, HYG82_05610, HYG82_10155; phosphoglycolate phosphatase: HYG82_08380.
Glyoxylate + L-Glutamate <=> 2-Oxoglutarate + Glycine. Glycine + 2-Oxoglutarate <=> Glyoxylate + L-Glutamate (R00372, EC 2.6.1.44). Catalysed by alanine-glyoxylate transaminase / serine-glyoxylate transaminase / serine-pyruvate transaminase: HYG82_02205.
Glyoxylate <=> Glycine. L-Alanine + Glyoxylate <=> Pyruvate + Glycine (R00369, EC 2.6.1.44). Catalysed by alanine-glyoxylate transaminase / serine-glyoxylate transaminase / serine-pyruvate transaminase: HYG82_02205.
3-Ketoglutaryl-[acp] methyl ester <=> 3-Hydroxyglutaryl-[acp] methyl ester. 3-Ketoglutaryl-[acp] methyl ester + NADPH + H+ <=> 3-Hydroxyglutaryl-[acp] methyl ester + NADP+ (R10116, EC 1.1.1.100). Catalysed by 3-oxoacyl-[acyl-carrier protein] reductase: HYG82_07135, HYG82_09185, HYG82_11705.
3-Ketopimeloyl-[acp] methyl ester <=> 3-Hydroxypimeloyl-[acp] methyl ester. 3-Ketopimeloyl-[acp] methyl ester + NADPH + H+ <=> 3-Hydroxypimeloyl-[acp] methyl ester + NADP+ (R10120, EC 1.1.1.100). Catalysed by 3-oxoacyl-[acyl-carrier protein] reductase: HYG82_07135, HYG82_09185, HYG82_11705.
Adenylyl-[sulfur-carrier protein] <=> Thiocarboxy-[sulfur-carrier protein]. [Enzyme]-S-sulfanylcysteine + Adenylyl-[sulfur-carrier protein] + Reduced acceptor <=> AMP + Thiocarboxy-[sulfur-carrier protein] + [Enzyme]-cysteine + Acceptor (R07461, EC 2.8.1.4). Catalysed by tRNA uracil 4-sulfurtransferase: HYG82_01165.
UDP-glucose <=> UDP-glucuronate. UDP-glucose + H2O + 2 NAD+ <=> UDP-glucuronate + 2 NADH + 2 H+ (R00286, EC 1.1.1.22). Catalysed by UDPglucose 6-dehydrogenase: HYG82_08745.
(3S)-3-Hydroxyadipyl-CoA <=> 3-Oxoadipyl-CoA. (3S)-3-Hydroxyadipyl-CoA + NAD+ <=> 3-Oxoadipyl-CoA + NADH + H+ (R06941, EC 1.1.1.157). Catalysed by 3-hydroxybutyryl-CoA dehydrogenase: HYG82_00780, HYG82_15625.
3-Oxoadipyl-CoA <=> Succinyl-CoA. Succinyl-CoA + Acetyl-CoA <=> CoA + 3-Oxoadipyl-CoA (R00829, EC 2.3.1.16). Catalysed by acetyl-CoA acyltransferase: HYG82_00515, HYG82_15405, HYG82_15555, HYG82_15630, HYG82_23090.
L-Leucine <=> 4-Methyl-2-oxopentanoate. L-Leucine + 2-Oxoglutarate <=> 4-Methyl-2-oxopentanoate + L-Glutamate (R01090, EC 2.6.1.42). Catalysed by branched-chain amino acid aminotransferase: HYG82_08280, HYG82_17075.
3-Methylbutanoyl-CoA <=> 3-Methylcrotonyl-CoA. 3-Methylbutanoyl-CoA + FAD <=> 3-Methylcrotonyl-CoA + FADH2 (R04095, EC 1.3.8.7). Catalysed by acyl-CoA dehydrogenase: HYG82_15475, HYG82_15550, HYG82_15565.
Oxaloacetate <=> L-Aspartate. L-Aspartate + 2-Oxoglutarate <=> Oxaloacetate + L-Glutamate (R00355, EC 2.6.1.1). Catalysed by aspartate aminotransferase: HYG82_05520, HYG82_18845.
5-Formyl-5,6,7,8-tetrahydromethanopterin <=> 5,10-Methenyltetrahydromethanopterin. 5,10-Methenyltetrahydromethanopterin + H2O <=> 5-Formyl-5,6,7,8-tetrahydromethanopterin + H+ (R03464, EC 3.5.4.27). Catalysed by methenyltetrahydromethanopterin cyclohydrolase: mch (HYG82_07980).
5,10-Methylenetetrahydromethanopterin <=> 5-Methyl-5,6,7,8-tetrahydromethanopterin. 5,10-Methylenetetrahydromethanopterin + Reduced coenzyme F420 <=> 5-Methyl-5,6,7,8-tetrahydromethanopterin + Coenzyme F420 (R04464, EC 1.5.98.2). Catalysed by 5,10-methylenetetrahydromethanopterin reductase: HYG82_12020.
Coenzyme M 7-mercaptoheptanoylthreonine-phosphate heterodisulfide <=> Coenzyme B + Coenzyme M. Coenzyme B + Coenzyme M + 2 Reduced ferredoxin + 2 CO2 + 2 H+ <=> Coenzyme M 7-mercaptoheptanoylthreonine-phosphate heterodisulfide + 2 Oxidized ferredoxin + 2 Formate (R11944, EC 1.8.98.6). Catalysed by formate dehydrogenase (coenzyme F420) alpha subunit: fdhF (HYG82_00570).
N-Acetyl-L-citrulline <=> L-Citrulline. N-Acetyl-L-citrulline + H2O <=> Acetate + L-Citrulline (R09107, EC 3.5.1.16). Catalysed by acetylornithine deacetylase: HYG82_06390, HYG82_11950.
Indoleglycerol phosphate <=> Indole. Indoleglycerol phosphate <=> Indole + D-Glyceraldehyde 3-phosphate (R02340, EC 4.2.1.20). Catalysed by tryptophan synthase alpha chain: trpA; tryptophan synthase beta chain: trpB.
Nitrite <=> Nitric oxide. Nitric oxide + H2O + Ferricytochrome c <=> Nitrite + Ferrocytochrome c + H+ (R00783, EC 1.7.2.1). Catalysed by nitrite reductase (NO-forming): nirK (HYG82_01720), nirK (HYG82_10045).
Nitrite <=> Nitric oxide. Nitric oxide + H2O + Oxidized azurin <=> Nitrite + Reduced azurin + H+ (R00785, EC 1.7.2.1). Catalysed by nitrite reductase (NO-forming): nirK.
Nitric oxide <=> Nitrous oxide. 2 Nitric oxide + 2 Ferrocytochrome c + 2 H+ <=> Nitrous oxide + 2 Ferricytochrome c + H2O (R00294, EC 1.7.2.5). Catalysed by nitric oxide reductase subunit B: HYG82_12810.
7,8-Dihydroneopterin 3'-triphosphate <=> 6-Carboxy-5,6,7,8-tetrahydropterin. 7,8-Dihydroneopterin 3'-triphosphate + H2O <=> 6-Carboxy-5,6,7,8-tetrahydropterin + Acetaldehyde + Triphosphate (R09959, EC 4.1.2.50). Catalysed by 6-pyruvoyltetrahydropterin/6-carboxytetrahydropterin synthase: HYG82_00615, HYG82_14300, HYG82_18345.
6-Carboxy-5,6,7,8-tetrahydropterin <=> 7-Carboxy-7-carbaguanine. 6-Carboxy-5,6,7,8-tetrahydropterin <=> 7-Carboxy-7-carbaguanine + Ammonia (R10002, EC 4.3.99.3). Catalysed by 7-carboxy-7-deazaguanine synthase: HYG82_00610, HYG82_18340.
7-Carboxy-7-carbaguanine <=> 7-Cyano-7-carbaguanine. 2 ATP + Ammonia + 7-Carboxy-7-carbaguanine <=> 2 AMP + 2 Diphosphate + 7-Cyano-7-carbaguanine (R09978, EC 6.3.4.20). Catalysed by 7-cyano-7-deazaguanine synthase: queC (HYG82_00605), queC (HYG82_18335).
Acetate <=> Acetyl-CoA. ATP + Acetate + CoA <=> AMP + Diphosphate + Acetyl-CoA (R00235, EC 6.2.1.1). Catalysed by acetyl-CoA synthetase: HYG82_10875, HYG82_15585, HYG82_16700, acs (HYG82_20535), acs (HYG82_20545).
IMP <=> Inosine. IMP + H2O <=> Inosine + Orthophosphate (R01126, EC 3.1.3.5). Catalysed by 5'/3'-nucleotidase: surE (HYG82_00390), surE (HYG82_18570).
AMP <=> Adenosine. AMP + H2O <=> Adenosine + Orthophosphate (R00183, EC 3.1.3.5). Catalysed by 5'/3'-nucleotidase: surE.
2-trans,6-trans-Farnesal <=> Farnesoic acid. 2-trans,6-trans-Farnesal + NAD+ + H2O <=> Farnesoic acid + NADH + H+ (R08146, EC 1.2.1.3). Catalysed by aldehyde dehydrogenase (NAD+): HYG82_00685, HYG82_03270, HYG82_06650, HYG82_15425, HYG82_21540.
3-Ureidopropionate <=> beta-Alanine. 3-Ureidopropionate + H2O <=> beta-Alanine + CO2 + Ammonia (R00905, EC 3.5.1.6). Catalysed by beta-ureidopropionase / N-carbamoyl-L-amino-acid hydrolase: HYG82_22885.
(R)-3-Ureidoisobutyrate <=> (R)-3-Amino-2-methylpropanoate. (R)-3-Ureidoisobutyrate + H2O <=> (R)-3-Amino-2-methylpropanoate + CO2 + Ammonia (R04666, EC 3.5.1.6). Catalysed by beta-ureidopropionase / N-carbamoyl-L-amino-acid hydrolase: HYG82_22885.
7,8-Diaminononanoate <=> Dethiobiotin. ATP + 7,8-Diaminononanoate + CO2 <=> ADP + Orthophosphate + Dethiobiotin (R03182, EC 6.3.3.3). Catalysed by dethiobiotin synthetase: bioD.
(S)-Allantoin <=> Allantoate. (S)-Allantoin + H2O <=> Allantoate (R02425, EC 3.5.2.5). Catalysed by allantoinase: allB (HYG82_06635).
L-Threonine <=> 2-Oxobutanoate. L-Threonine <=> 2-Oxobutanoate + Ammonia (R00996, EC 4.3.1.19). Catalysed by threonine dehydratase: ilvA (HYG82_09595), HYG82_09900, ilvA (HYG82_14585).
7,8-Dihydroneopterin 3'-triphosphate <=> 6-Pyruvoyltetrahydropterin. 7,8-Dihydroneopterin 3'-triphosphate <=> 6-Pyruvoyltetrahydropterin + Triphosphate (R04286, EC 4.2.3.12). Catalysed by 6-pyruvoyltetrahydropterin/6-carboxytetrahydropterin synthase: HYG82_00615, HYG82_14300, HYG82_18345.
L-Tyrosine <=> Tyramine. L-Tyrosine <=> Tyramine + CO2 (R00736, EC 4.1.1.25). Catalysed by tyrosine decarboxylase / aspartate 1-decarboxylase: mfnA (HYG82_19550).
